# Metabolic pathways - Curtobacterium sp. C1 (part 3 of 3)
KEGG pathway curz01100
Organism: Curtobacterium sp. C1 (Prokaryotes > Bacteria > Actinomycetota > Curtobacterium)
Genes are placed on KEGG's reference pathway by orthology. The organism may not use every step.
Only part of this genome's gene assignments is listed here.

[Further reactions]
L-Glutamate <=> L-Glutamine. L-Glutamine + H2O <=> L-Glutamate + Ammonia (R00256, EC 3.5.1.2, 6.3.5.5). Catalysed by carbamoyl-phosphate synthase large subunit: carB; carbamoyl-phosphate synthase small subunit: carA; phosphoribosylformylglycinamidine synthase subunit PurQ / glutaminase: purQ.
L-Glutamate <=> D-Glutamate (R00260, EC 5.1.1.3). Catalysed by glutamate racemase: murI (LQK89_04630).
L-Threonine <=> L-2-Amino-3-oxobutanoic acid. L-Threonine + NAD+ <=> L-2-Amino-3-oxobutanoic acid + NADH + H+ (R01465, EC 1.1.1.103). Catalysed by threonine 3-dehydrogenase: tdh (LQK89_09130).
Acetaldehyde <=> Acetate. Acetaldehyde + NADP+ + H2O <=> Acetate + NADPH + H+ (R00711, EC 1.2.1.-). Catalysed by aldehyde dehydrogenase: LQK89_09020.
Pyruvate <=> Acetyl-CoA. Pyruvate + CoA + NAD+ <=> Acetyl-CoA + CO2 + NADH + H+ (R00209, EC 1.2.1.104). Catalysed by pyruvate dehydrogenase E1 component: aceE (LQK89_07030); dihydrolipoyl dehydrogenase: lpdA; pyruvate dehydrogenase E2 component (dihydrolipoyllysine-residue acetyltransferase): sucB (LQK89_07440).
Pyruvate <=> L-Cysteine. L-Cysteine + H2O <=> Hydrogen sulfide + Pyruvate + Ammonia (R00782, EC 4.4.1.13). Catalysed by cysteine-S-conjugate beta-lyase: LQK89_15025.
L-Cystine <=> Thiocysteine. L-Cystine + H2O <=> Pyruvate + Ammonia + Thiocysteine (R02408, EC 4.4.1.13). Catalysed by cysteine-S-conjugate beta-lyase: LQK89_15025.
Pyruvate <=> Mercaptopyruvate. Mercaptopyruvate + Thioredoxin <=> Hydrogen sulfide + Pyruvate + Thioredoxin disulfide (R03105, EC 2.8.1.2). Catalysed by thiosulfate/3-mercaptopyruvate sulfurtransferase: LQK89_13085.
Phosphoenolpyruvate <=> Pyruvate. Nucleoside triphosphate + Pyruvate <=> NDP + Phosphoenolpyruvate (R02320, EC 2.7.1.40). Catalysed by pyruvate kinase: pyk.
2-Oxoglutarate <=> Succinyl-CoA. 2-Oxoglutarate + CoA + NAD+ <=> Succinyl-CoA + CO2 + NADH + H+ (R08549, EC 1.2.1.105). Catalysed by dihydrolipoyl dehydrogenase: lpdA; multifunctional 2-oxoglutarate metabolism enzyme: LQK89_09805.
D-Glutamate <=> D-Glutamine. D-Glutamine + H2O <=> D-Glutamate + Ammonia (R01579, EC 3.5.1.2). Catalysed by phosphoribosylformylglycinamidine synthase subunit PurQ / glutaminase: purQ.
2-Hydroxy-6-oxoocta-2,4,7-trienoate <=> 3-Vinylcatechol. 3-Vinylcatechol + Oxygen <=> 2-Hydroxy-6-oxoocta-2,4,7-trienoate (R05404, EC 1.13.11.2). Catalysed by catechol 2,3-dioxygenase: LQK89_02955.
2-Methylpropanoyl-CoA <=> [Dihydrolipoyllysine-residue (2-methylpropanoyl)transferase] S-(2-methylpropanoyl)dihydrolipoyllysine. 2-Methylpropanoyl-CoA + Enzyme N6-(dihydrolipoyl)lysine <=> CoA + [Dihydrolipoyllysine-residue (2-methylpropanoyl)transferase] S-(2-methylpropanoyl)dihydrolipoyllysine (R02662, EC 2.3.1.168). Catalysed by 2-oxoisovalerate dehydrogenase E2 component (dihydrolipoyl transacylase): LQK89_01535.
2-Phenylacetamide <=> Phenylacetic acid. 2-Phenylacetamide + H2O <=> Phenylacetic acid + Ammonia (R02540, EC 3.5.1.4). Catalysed by amidase: LQK89_03410, LQK89_04235.
L-Phenylalanine <=> 2-Phenylacetamide. L-Phenylalanine + Oxygen <=> 2-Phenylacetamide + CO2 (R00698, EC 1.11.1.21). Catalysed by catalase-peroxidase: katG (LQK89_07135).
Mandelonitrile <=> Prunasin. Prunasin + H2O <=> Mandelonitrile + D-Glucose (R02558, EC 3.2.1.21). Catalysed by beta-glucosidase: LQK89_01990.
Prunasin <=> Amygdalin. Prunasin + D-Glucose <=> Amygdalin + H2O (R02985, EC 3.2.1.21). Catalysed by beta-glucosidase: LQK89_01990.
Quercetin <=> Isoquercitrin. Isoquercitrin + H2O <=> Quercetin + beta-D-Glucose (R13065, EC 3.2.1.21). Catalysed by beta-glucosidase: LQK89_01990.
4-Coumaryl alcohol <=> p-Hydroxyphenyl lignin (R04007, EC 1.11.1.21). Catalysed by catalase-peroxidase: katG.
Coniferyl alcohol <=> Guaiacyl lignin (R02596, EC 1.11.1.21). Catalysed by catalase-peroxidase: katG.
Sinapyl alcohol <=> Syringyl lignin (R03919, EC 1.11.1.21). Catalysed by catalase-peroxidase: katG.
Itaconate <=> Itaconyl-CoA. ATP + Itaconate + CoA <=> ADP + Orthophosphate + Itaconyl-CoA (R02404, EC 6.2.1.5). Catalysed by succinyl-CoA synthetase alpha subunit: sucD; succinyl-CoA synthetase beta subunit: sucC.
2-Deoxy-5-keto-D-gluconic acid 6-phosphate <=> 2-Deoxy-5-keto-D-gluconic acid. 2-Deoxy-5-keto-D-gluconic acid + ATP <=> 2-Deoxy-5-keto-D-gluconic acid 6-phosphate + ADP (R05661, EC 2.7.1.92). Catalysed by 5-dehydro-2-deoxygluconokinase: iolC (LQK89_04115).
D-Fructose 6-phosphate <=> D-Fructose 1,6-bisphosphate. Diphosphate + D-Fructose 6-phosphate <=> Orthophosphate + D-Fructose 1,6-bisphosphate (R00764, EC 2.7.1.90). Catalysed by ATP-dependent phosphofructokinase / diphosphate-dependent phosphofructokinase: LQK89_00475.
GDP <=> GTP. GTP + Pyruvate <=> GDP + Phosphoenolpyruvate (R00430, EC 2.7.1.40). Catalysed by pyruvate kinase: pyk.
Guanine <=> GMP. GMP + Diphosphate <=> Guanine + 5-Phospho-alpha-D-ribose 1-diphosphate (R01229, EC 2.4.2.8). Catalysed by hypoxanthine phosphoribosyltransferase: hpt (LQK89_00630).
Xanthine <=> Xanthosine 5'-phosphate. Xanthosine 5'-phosphate + Diphosphate <=> Xanthine + 5-Phospho-alpha-D-ribose 1-diphosphate (R02142, EC 2.4.2.8). Catalysed by hypoxanthine phosphoribosyltransferase: hpt.
Xanthosine 5'-phosphate <=> Xanthosine. Xanthosine 5'-phosphate + H2O <=> Xanthosine + Orthophosphate (R02719, EC 3.1.3.5). Catalysed by 5'-nucleotidase: LQK89_02305.
dGTP <=> dGMP. dGTP + H2O <=> dGMP + Diphosphate (R01855, EC 3.6.1.-). Catalysed by XTP/dITP diphosphohydrolase: rdgB (LQK89_04640).
Deoxyguanosine <=> dGMP. dGMP + H2O <=> Deoxyguanosine + Orthophosphate (R01968, EC 3.1.3.5). Catalysed by 5'-nucleotidase: LQK89_02305.
Tetrahydrofolate <=> 10-Formyltetrahydrofolate. 10-Formyltetrahydrofolate + H2O <=> Formate + Tetrahydrofolate (R00944, EC 3.5.1.10). Catalysed by formyltetrahydrofolate deformylase: purU (LQK89_15000).
Tetrahydrofolate <=> 5,10-Methenyltetrahydrofolate. 5'-Phosphoribosylglycinamide + 5,10-Methenyltetrahydrofolate + H2O <=> 5'-Phosphoribosyl-N-formylglycinamide + Tetrahydrofolate (R04326, EC 2.1.2.2). Catalysed by phosphoribosylglycinamide formyltransferase 1: purN.
Thiosulfate <=> Sulfite. Thiosulfate + Cyanide ion <=> Sulfite + Thiocyanate (R01931, EC 2.8.1.1). Catalysed by thiosulfate/3-mercaptopyruvate sulfurtransferase: LQK89_13085.
3',5'-Cyclic AMP <=> AMP. 3',5'-Cyclic AMP + H2O <=> AMP (R00191, EC 3.1.4.53). Catalysed by 3',5'-cyclic-AMP phosphodiesterase: LQK89_08470.
dATP <=> dADP. dATP + Pyruvate <=> dADP + Phosphoenolpyruvate (R01138, EC 2.7.1.40). Catalysed by pyruvate kinase: pyk.
dAMP <=> Deoxyadenosine. dAMP + H2O <=> Deoxyadenosine + Orthophosphate (R02088, EC 3.1.3.5). Catalysed by 5'-nucleotidase: LQK89_02305.
IMP <=> Hypoxanthine. IMP + Diphosphate <=> Hypoxanthine + 5-Phospho-alpha-D-ribose 1-diphosphate (R01132, EC 2.4.2.8). Catalysed by hypoxanthine phosphoribosyltransferase: hpt.
Dimethylallyl diphosphate <=> tRNA containing 6-isopentenyladenosine. Dimethylallyl diphosphate + tRNA adenine <=> Diphosphate + tRNA containing 6-isopentenyladenosine (R01122, EC 2.5.1.75). Catalysed by tRNA dimethylallyltransferase: miaA (LQK89_05635).
(S)-2-Methylbutanoyl-CoA <=> [Dihydrolipoyllysine-residue (2-methylpropanoyl)transferase] S-(2-methylbutanoyl)dihydrolipoyllysine. (S)-2-Methylbutanoyl-CoA + Enzyme N6-(dihydrolipoyl)lysine <=> CoA + [Dihydrolipoyllysine-residue (2-methylpropanoyl)transferase] S-(2-methylbutanoyl)dihydrolipoyllysine (R03174, EC 2.3.1.168). Catalysed by 2-oxoisovalerate dehydrogenase E2 component (dihydrolipoyl transacylase): LQK89_01535.
alpha-D-Glucose <=> D-Fructose (R00878, EC 5.3.1.5). Catalysed by xylose isomerase: xylA (LQK89_03710).
D-Fructose 1-phosphate <=> Glycerone phosphate. D-Fructose 1-phosphate <=> Glycerone phosphate + D-Glyceraldehyde (R02568, EC 4.1.2.13). Catalysed by fructose-bisphosphate aldolase, class II: fbaA.
alpha-D-Glucose <=> beta-D-Glucose (R01602, EC 5.1.3.3). Catalysed by aldose 1-epimerase: LQK89_14940.
CMP <=> Cytidine. CMP + H2O <=> Cytidine + Orthophosphate (R00511, EC 3.1.3.5). Catalysed by 5'-nucleotidase: LQK89_02305.
Cytidine <=> Uridine. Cytidine + H2O <=> Uridine + Ammonia (R01878, EC 3.5.4.5). Catalysed by cytidine deaminase: LQK89_10860.
CDP <=> CMP. ATP + CMP <=> ADP + CDP (R00512, EC 2.7.4.25). Catalysed by CMP/dCMP kinase: cmk (LQK89_05720).
dCTP <=> dUTP. dCTP + H2O <=> dUTP + Ammonia (R02325, EC 3.5.4.13). Catalysed by dCTP deaminase: dcd (LQK89_01815).
dUDP <=> dUMP. ATP + dUMP <=> ADP + dUDP (R02098, EC 2.7.4.9). Catalysed by dTMP kinase: tmk.
Uroporphyrinogen I <=> Coproporphyrinogen I. Uroporphyrinogen I <=> Coproporphyrinogen I + 4 CO2 (R04972, EC 4.1.1.37). Catalysed by uroporphyrinogen decarboxylase: hemE.
Hydroxyproline <=> L-1-Pyrroline-3-hydroxy-5-carboxylate. Hydroxyproline + NAD+ <=> L-1-Pyrroline-3-hydroxy-5-carboxylate + NADH + H+ (R03291, EC 1.5.1.2). Catalysed by pyrroline-5-carboxylate reductase: proC.
Hydroxyproline <=> L-1-Pyrroline-3-hydroxy-5-carboxylate. Hydroxyproline + NADP+ <=> L-1-Pyrroline-3-hydroxy-5-carboxylate + NADPH + H+ (R03293, EC 1.5.1.2). Catalysed by pyrroline-5-carboxylate reductase: proC.
alpha-D-Ribose 1-phosphate <=> D-Ribose 5-phosphate (R01057, EC 5.4.2.2). Catalysed by phosphoglucomutase: pgm.
UMP <=> Uridine. UMP + H2O <=> Uridine + Orthophosphate (R00963, EC 3.1.3.5). Catalysed by 5'-nucleotidase: LQK89_02305.
UMP <=> Uracil. UMP + Diphosphate <=> Uracil + 5-Phospho-alpha-D-ribose 1-diphosphate (R00966, EC 2.4.2.9). Catalysed by uracil phosphoribosyltransferase: upp (LQK89_11605); pyrimidine operon attenuation protein / uracil phosphoribosyltransferase: pyrR (LQK89_09185).
Thiamin diphosphate <=> Thiamin monophosphate. Thiamin diphosphate + H2O <=> Thiamin monophosphate + Orthophosphate (R00615, EC 3.6.1.-). Catalysed by ribosome biogenesis GTPase / thiamine phosphate phosphatase: rsgA.
myo-Inositol <=> 2,4,6/3,5-Pentahydroxycyclohexanone. myo-Inositol + NAD+ <=> 2,4,6/3,5-Pentahydroxycyclohexanone + NADH + H+ (R01183, EC 1.1.1.18). Catalysed by myo-inositol 2-dehydrogenase / D-chiro-inositol 1-dehydrogenase: LQK89_04145.
2-Polyprenyl-6-methoxy-1,4-benzoquinone <=> 2-Polyprenyl-3-methyl-6-methoxy-1,4-benzoquinone. 2-Polyprenyl-6-methoxy-1,4-benzoquinone + S-Adenosyl-L-methionine <=> 2-Polyprenyl-3-methyl-6-methoxy-1,4-benzoquinone + S-Adenosyl-L-homocysteine (R08774). Catalysed by demethylmenaquinone methyltransferase / 2-methoxy-6-polyprenyl-1,4-benzoquinol methylase: LQK89_11450.
Links Ubiquinol and Ubiquinone. 2 Ubiquinol + Oxygen + 4 H+ <=> 2 Ubiquinone + 2 H2O + 4 H+ (R11325, EC 7.1.1.7). Catalysed by cytochrome bd ubiquinol oxidase subunit II: cydB (LQK89_06740).
UDP-N-acetylmuramoyl-L-alanyl-D-glutamyl-6-carboxy-L-lysyl-D-alanyl-D-alanine <=> Undecaprenyl-diphospho-N-acetylmuramoyl-L-alanyl-D-glutamyl-meso-2,6-diaminopimeloyl-D-alanyl-D-alanine. UDP-N-acetylmuramoyl-L-alanyl-D-glutamyl-6-carboxy-L-lysyl-D-alanyl-D-alanine + di-trans,poly-cis-Undecaprenyl phosphate <=> UMP + Undecaprenyl-diphospho-N-acetylmuramoyl-L-alanyl-D-glutamyl-meso-2,6-diaminopimeloyl-D-alanyl-D-alanine (R05630, EC 2.7.8.13). Catalysed by phospho-N-acetylmuramoyl-pentapeptide-transferase: mraY (LQK89_06575).
Undecaprenyl-diphospho-N-acetylmuramoyl-L-alanyl-D-glutamyl-meso-2,6-diaminopimeloyl-D-alanyl-D-alanine <=> Undecaprenyl-diphospho-N-acetylmuramoyl-(N-acetylglucosamine)-L-alanyl-D-glutamyl-meso-2,6-diaminopimeloyl-D-alanyl-D-alanine. Undecaprenyl-diphospho-N-acetylmuramoyl-L-alanyl-D-glutamyl-meso-2,6-diaminopimeloyl-D-alanyl-D-alanine + UDP-N-acetyl-alpha-D-glucosamine <=> Undecaprenyl-diphospho-N-acetylmuramoyl-(N-acetylglucosamine)-L-alanyl-D-glutamyl-meso-2,6-diaminopimeloyl-D-alanyl-D-alanine + UDP (R05032, EC 2.4.1.227). Catalysed by UDP-N-acetylglucosamine--N-acetylmuramyl-(pentapeptide) pyrophosphoryl-undecaprenol N-acetylglucosamine transferase: murG (LQK89_06590).
Sucrose <=> D-Glucose + D-Fructose. Sucrose + H2O <=> D-Fructose + D-Glucose (R00801, EC 3.2.1.20). Catalysed by alpha-glucosidase: LQK89_12235.
alpha,alpha-Trehalose <=> D-Glucose. alpha,alpha-Trehalose + Orthophosphate <=> D-Glucose + beta-D-Glucose 1-phosphate (R02727, EC 2.4.1.64). Catalysed by alpha,alpha-trehalose phosphorylase: LQK89_16030.
alpha,alpha'-Trehalose 6-phosphate <=> alpha,alpha-Trehalose. alpha,alpha'-Trehalose 6-phosphate + H2O <=> alpha,alpha-Trehalose + Orthophosphate (R02778, EC 3.1.3.12). Catalysed by trehalose 6-phosphate phosphatase: otsB (LQK89_10405).
Cellobiose <=> D-Glucose. Cellobiose + H2O <=> 2 D-Glucose (R00306, EC 3.2.1.21). Catalysed by beta-glucosidase: LQK89_01990.
Cellodextrin <=> Cellobiose. Cellodextrin + (n-2) H2O <=> (n-2) D-Glucose + Cellobiose (R02887, EC 3.2.1.21). Catalysed by beta-glucosidase: LQK89_01990.
beta-D-Glucoside <=> D-Glucose. beta-D-Glucoside + H2O <=> D-Glucose + ROH (R03527, EC 3.2.1.21). Catalysed by beta-glucosidase: LQK89_01990.
L-Arabinose <=> L-Ribulose (R01761, EC 5.3.1.4). Catalysed by L-arabinose isomerase: araA (LQK89_12355).
(Indol-3-yl)acetamide <=> Indole-3-acetate. (Indol-3-yl)acetamide + H2O <=> Indole-3-acetate + Ammonia (R03096, EC 3.5.1.4). Catalysed by amidase: LQK89_03410, LQK89_04235.
3-Hydroxyanthranilate <=> Cinnavalininate. 2 3-Hydroxyanthranilate + 4 Oxygen <=> Cinnavalininate + 2 Superoxide + 2 Hydrogen peroxide + 2 H+ (R02670, EC 1.11.1.21). Catalysed by catalase-peroxidase: katG.
Nicotinate D-ribonucleotide <=> Deamino-NAD+. Deamino-NAD+ + H2O <=> AMP + Nicotinate D-ribonucleotide (R03004, EC 3.6.1.22). Catalysed by NAD+ diphosphatase: nudC (LQK89_04520).
Nicotinate D-ribonucleotide <=> Nicotinate D-ribonucleoside. Nicotinate D-ribonucleotide + H2O <=> Nicotinate D-ribonucleoside + Orthophosphate (R03346, EC 3.1.3.5). Catalysed by 5'-nucleotidase: LQK89_02305.
dGDP <=> dGTP. dGTP + Pyruvate <=> dGDP + Phosphoenolpyruvate (R01858, EC 2.7.1.40). Catalysed by pyruvate kinase: pyk.
dGDP <=> dGMP. ATP + dGMP <=> ADP + dGDP (R02090, EC 2.7.4.8). Catalysed by guanylate kinase: gmk.
dCDP <=> dCMP. ATP + dCMP <=> ADP + dCDP (R01665, EC 2.7.4.25). Catalysed by CMP/dCMP kinase: cmk.
L-Alanine <=> Pyruvate. L-Alanine + NAD+ + H2O <=> Pyruvate + Ammonia + NADH + H+ (R00396, EC 1.4.1.1). Catalysed by alanine dehydrogenase: ald (LQK89_12105).
L-Alanine <=> D-Alanine (R00401, EC 5.1.1.1). Catalysed by alanine racemase: alr (LQK89_15425), alr (LQK89_15430).
2,3-Dihydroxytoluene <=> 2-Hydroxy-6-keto-2,4-heptadienoate. 2,3-Dihydroxytoluene + Oxygen <=> 2-Hydroxy-6-keto-2,4-heptadienoate (R04089, EC 1.13.11.2). Catalysed by catechol 2,3-dioxygenase: LQK89_02955.
4-Guanidinobutanamide <=> 4-Guanidinobutanoate. 4-Guanidinobutanamide + H2O <=> 4-Guanidinobutanoate + Ammonia (R03180, EC 3.5.1.4). Catalysed by amidase: LQK89_03410, LQK89_04235.
Indole <=> L-Tryptophan. L-Serine + Indole <=> L-Tryptophan + H2O (R00674, EC 4.2.1.20). Catalysed by tryptophan synthase alpha chain: trpA.
D-Gluconic acid <=> 6-Phospho-D-gluconate. ATP + D-Gluconic acid <=> ADP + 6-Phospho-D-gluconate (R01737, EC 2.7.1.12). Catalysed by gluconokinase: LQK89_03780.
O-Phospho-L-serine <=> L-Cysteine. O-Phospho-L-serine + Hydrogen sulfide <=> L-Cysteine + Orthophosphate (R07274, EC 2.5.1.47). Catalysed by cysteine synthase: cysK.
Thymine <=> Thymidine. Thymidine + Orthophosphate <=> Thymine + 2-Deoxy-D-ribose 1-phosphate (R01570, EC 2.4.2.4). Catalysed by thymidine phosphorylase: LQK89_10855.
Thymidine <=> dTMP. dTMP + H2O <=> Thymidine + Orthophosphate (R01569, EC 3.1.3.5). Catalysed by 5'-nucleotidase: LQK89_02305.
Biotin <=> Biotinyl-5'-AMP. ATP + Biotin <=> Diphosphate + Biotinyl-5'-AMP (R01074, EC 6.3.4.15). Catalysed by BirA family transcriptional regulator, biotin operon repressor / biotin---[acetyl-CoA-carboxylase] ligase: LQK89_10780.
Biotinyl-5'-AMP <=> Holo-[carboxylase]. Biotinyl-5'-AMP + Apo-[carboxylase] <=> AMP + Holo-[carboxylase] (R05145, EC 6.3.4.15). Catalysed by BirA family transcriptional regulator, biotin operon repressor / biotin---[acetyl-CoA-carboxylase] ligase: LQK89_10780.
HCO3- <=> CO2. HCO3- + H+ <=> CO2 + H2O (R10092, EC 4.2.1.1). Catalysed by carbonic anhydrase: LQK89_04035.
ADP-glucose <=> alpha-Maltose 1-phosphate. ADP-glucose + D-Glucose 1-phosphate <=> ADP + alpha-Maltose 1-phosphate (R11530, EC 2.4.1.342). Catalysed by alpha-maltose-1-phosphate synthase: glgA (LQK89_08795).
Starch <=> Dextrin. Starch <=> Dextrin + Maltose (R02112, EC 3.2.1.1, 3.2.1.133). Catalysed by cyclomaltodextrinase / maltogenic alpha-amylase / neopullulanase: LQK89_12400; maltose alpha-D-glucosyltransferase / alpha-amylase: treS (LQK89_08720).
Cyclomaltodextrin <=> Maltodextrin. Cyclomaltodextrin + H2O <=> Maltodextrin (R03122, EC 3.2.1.54). Catalysed by cyclomaltodextrinase / maltogenic alpha-amylase / neopullulanase: LQK89_12400.
Maltodextrin <=> Maltose. Maltodextrin + H2O <=> Maltose (R11262, EC 3.2.1.1, 3.2.1.133). Catalysed by cyclomaltodextrinase / maltogenic alpha-amylase / neopullulanase: LQK89_12400; maltose alpha-D-glucosyltransferase / alpha-amylase: treS.
Maltose <=> D-Glucose. Maltose + H2O <=> 2 D-Glucose (R00028, EC 3.2.1.20). Catalysed by alpha-glucosidase: LQK89_12235.
Maltose <=> alpha,alpha-Trehalose (R01557, EC 5.4.99.16). Catalysed by maltose alpha-D-glucosyltransferase / alpha-amylase: treS.
Naringenin <=> Naringenin 7-O-beta-D-glucoside. Naringenin 7-O-beta-D-glucoside + H2O <=> Naringenin + beta-D-Glucose (R13081, EC 3.2.1.21). Catalysed by beta-glucosidase: LQK89_01990.
(S)-4-Hydroxymandelonitrile <=> Dhurrin. Dhurrin + H2O <=> (S)-4-Hydroxymandelonitrile + beta-D-Glucose (R10035, EC 3.2.1.21). Catalysed by beta-glucosidase: LQK89_01990.
Formaldehyde <=> Formate. Formaldehyde + NAD+ + H2O <=> Formate + NADH + H+ (R00604, EC 1.2.1.46). Catalysed by glutathione-independent formaldehyde dehydrogenase: fdhA (LQK89_13225).
D-Tagatose 6-phosphate <=> D-Tagatose 1,6-bisphosphate. D-Tagatose 6-phosphate + ATP <=> D-Tagatose 1,6-bisphosphate + ADP (R03236, EC 2.7.1.11). Catalysed by ATP-dependent phosphofructokinase / diphosphate-dependent phosphofructokinase: LQK89_00475.
Glycerone <=> Glycerone phosphate. Phosphoenolpyruvate + Glycerone <=> Pyruvate + Glycerone phosphate (R01012, EC 2.7.1.121). Catalysed by phosphoenolpyruvate---glycerone phosphotransferase subunit DhaK: dhaK (LQK89_08510), dhaK (LQK89_13230); phosphoenolpyruvate---glycerone phosphotransferase subunit DhaL: dhaL (LQK89_08515), dhaL (LQK89_13235); phosphoenolpyruvate---glycerone phosphotransferase subunit DhaM: dhaM (LQK89_08520).
D-Galactose <=> D-Tagatose (R13545, EC 5.3.1.4). Catalysed by L-arabinose isomerase: araA.
Arabinan <=> L-Arabinose. Arabinan + H2O <=> Arabinan + L-Arabinose (R01762, EC 3.2.1.55). Catalysed by alpha-L-arabinofuranosidase: LQK89_12465.
Lactose <=> alpha-D-Glucose + D-Galactose. Lactose + H2O <=> alpha-D-Glucose + D-Galactose (R01678, EC 3.2.1.23). Catalysed by beta-galactosidase: LQK89_01920.
Raffinose <=> Sucrose. Raffinose + H2O <=> D-Galactose + Sucrose (R01103, EC 3.2.1.22). Catalysed by alpha-galactosidase: LQK89_12090.
Melibiose <=> D-Glucose. Melibiose + H2O <=> D-Galactose + D-Glucose (R01101, EC 3.2.1.22). Catalysed by alpha-galactosidase: LQK89_12090.
D-Gal alpha 1->6D-Gal alpha 1->6D-Glucose <=> D-Galactose. D-Gal alpha 1->6D-Gal alpha 1->6D-Glucose + H2O <=> D-Galactose + Melibiose (R05549, EC 3.2.1.22). Catalysed by alpha-galactosidase: LQK89_12090.
Raffinose <=> Stachyose. Stachyose + H2O <=> Raffinose + D-Galactose (R03634, EC 3.2.1.22). Catalysed by alpha-galactosidase: LQK89_12090.
sn-Glycerol 3-phosphate <=> Glycerol. ATP + Glycerol <=> ADP + sn-Glycerol 3-phosphate (R00847, EC 2.7.1.30). Catalysed by glycerol kinase: glpK (LQK89_08500).
N-Acetyl-D-glucosamine 6-phosphate <=> D-Glucosamine 6-phosphate. N-Acetyl-D-glucosamine 6-phosphate + H2O <=> D-Glucosamine 6-phosphate + Acetate (R02059, EC 3.5.1.25). Catalysed by N-acetylglucosamine-6-phosphate deacetylase: nagA (LQK89_15010).
Lactosylceramide <=> Globotriaosylceramide. H2O + Globotriaosylceramide <=> D-Galactose + Lactosylceramide (R05961, EC 3.2.1.22). Catalysed by alpha-galactosidase: LQK89_12090.
CDP-diacylglycerol <=> Phosphatidylglycerophosphate. CDP-diacylglycerol + sn-Glycerol 3-phosphate <=> CMP + Phosphatidylglycerophosphate (R01801, EC 2.7.8.5). Catalysed by CDP-diacylglycerol---glycerol-3-phosphate 3-phosphatidyltransferase: pgsA (LQK89_05600).
CDP-diacylglycerol + Phosphatidylglycerol <=> Cardiolipin. Phosphatidylglycerol + CDP-diacylglycerol <=> Cardiolipin + CMP (R02030, EC 2.7.8.41). Catalysed by cardiolipin synthase (CMP-forming): LQK89_14365.
Cardiolipin <=> Phosphatidylglycerol. 2 Phosphatidylglycerol <=> Cardiolipin + Glycerol (R07390, EC 2.7.8.-). Catalysed by cardiolipin synthase A/B: cls (LQK89_11430).
D-Glucose 6-phosphate <=> D-Fructose 6-phosphate (R00771, EC 5.3.1.9). Catalysed by glucose-6-phosphate isomerase: pgi.
Lactosylceramide <=> Glucosylceramide. Lactosylceramide + H2O <=> Glucosylceramide + D-Galactose (R03355, EC 3.2.1.23). Catalysed by beta-galactosidase: LQK89_01920.
Glutathione <=> Cys-Gly. Glutathione + H2O <=> Cys-Gly + L-Glutamate (R00494, EC 3.4.19.13). Catalysed by gamma-glutamyltranspeptidase / glutathione hydrolase: LQK89_01150.
Cys-Gly <=> Glycine + L-Cysteine. Cys-Gly + H2O <=> L-Cysteine + Glycine (R00899, EC 3.4.11.2). Catalysed by aminopeptidase N: pepN (LQK89_05005).
Glutathione <=> (5-L-Glutamyl)-L-amino acid. Glutathione + L-Amino acid <=> Cys-Gly + (5-L-Glutamyl)-L-amino acid (R01262, EC 2.3.2.2). Catalysed by gamma-glutamyltranspeptidase / glutathione hydrolase: LQK89_01150.
R-S-Glutathione <=> R-S-Cysteinylglycine. R-S-Glutathione + H2O <=> R-S-Cysteinylglycine + L-Glutamate (R03916, EC 2.3.2.2). Catalysed by gamma-glutamyltranspeptidase / glutathione hydrolase: LQK89_01150.
R-S-Cysteinylglycine <=> S-Substituted L-cysteine. R-S-Cysteinylglycine + H2O <=> S-Substituted L-cysteine + Glycine (R04951, EC 3.4.11.2). Catalysed by aminopeptidase N: pepN.
L-Fucono-1,5-lactone <=> L-Fuconate. L-Fucono-1,5-lactone + H2O <=> L-Fuconate (R10689, EC 3.1.1.120). Catalysed by L-fucono-1,5-lactonase: LQK89_14455.
ITP <=> IMP. ITP + H2O <=> IMP + Diphosphate (R00720, EC 3.6.1.66). Catalysed by XTP/dITP diphosphohydrolase: rdgB.
ITP <=> IDP. ATP + IDP <=> ADP + ITP (R00722, EC 2.7.4.6). Catalysed by nucleoside-diphosphate kinase: ndk.
D-Ribose <=> D-Ribose 5-phosphate. ATP + D-Ribose <=> ADP + D-Ribose 5-phosphate (R01051, EC 2.7.1.15). Catalysed by ribokinase: LQK89_01300.
D-Xylose <=> D-Xylulose (R01432, EC 5.3.1.5). Catalysed by xylose isomerase: xylA.
D-Xylose <=> Xylitol. Xylitol + Oxygen <=> D-Xylose + Hydrogen peroxide (R07152, EC 1.1.3.41). Catalysed by alditol oxidase: LQK89_11830.
Deoxycytidine <=> dCMP. dCMP + H2O <=> Deoxycytidine + Orthophosphate (R01664, EC 3.1.3.5). Catalysed by 5'-nucleotidase: LQK89_02305.
Nicotinamide-beta-riboside <=> Nicotinamide D-ribonucleotide. Nicotinamide D-ribonucleotide + H2O <=> Nicotinamide-beta-riboside + Orthophosphate (R02323, EC 3.1.3.5). Catalysed by 5'-nucleotidase: LQK89_02305.
Nicotinamide D-ribonucleotide <=> NAD+. NAD+ + H2O <=> AMP + Nicotinamide D-ribonucleotide (R00103, EC 3.6.1.22). Catalysed by NAD+ diphosphatase: nudC.
Nicotinamide D-ribonucleotide <=> NAD+. ATP + Nicotinamide D-ribonucleotide <=> Diphosphate + NAD+ (R00137, EC 2.7.7.18). Catalysed by nicotinate-nucleotide adenylyltransferase: nadD.
Deoxycytidine <=> Deoxyuridine. Deoxycytidine + H2O <=> Deoxyuridine + Ammonia (R02485, EC 3.5.4.5). Catalysed by cytidine deaminase: LQK89_10860.
Deoxyuridine <=> dUMP. dUMP + H2O <=> Deoxyuridine + Orthophosphate (R02102, EC 3.1.3.5). Catalysed by 5'-nucleotidase: LQK89_02305.
Deoxyuridine <=> Uracil. Deoxyuridine + Orthophosphate <=> Uracil + 2-Deoxy-D-ribose 1-phosphate (R02484, EC 2.4.2.4). Catalysed by thymidine phosphorylase: LQK89_10855.
beta-D-Fructose 6-phosphate <=> alpha-D-Glucose 6-phosphate. alpha-D-Glucose 6-phosphate <=> beta-D-Fructose 6-phosphate (R02740, EC 5.3.1.9). Catalysed by glucose-6-phosphate isomerase: pgi.
2-Deoxy-D-ribose 5-phosphate <=> D-Glyceraldehyde 3-phosphate. 2-Deoxy-D-ribose 5-phosphate <=> D-Glyceraldehyde 3-phosphate + Acetaldehyde (R01066, EC 4.1.2.4). Catalysed by deoxyribose-phosphate aldolase: deoC (LQK89_08445).
2-Deoxy-D-ribose 5-phosphate <=> Deoxyribose. 2-Deoxy-D-ribose 5-phosphate + ADP <=> Deoxyribose + ATP (R02750, EC 2.7.1.15). Catalysed by ribokinase: LQK89_01300.
UDP-N-acetylmuramoyl-L-alanine <=> UDP-N-acetylmuramoyl-L-alanyl-D-glutamate. ATP + UDP-N-acetylmuramoyl-L-alanine + D-Glutamate <=> ADP + Orthophosphate + UDP-N-acetylmuramoyl-L-alanyl-D-glutamate (R02783, EC 6.3.2.9). Catalysed by UDP-N-acetylmuramoylalanine--D-glutamate ligase: murD (LQK89_06580).
UDPMurNAc(oyl-L-Ala-D-gamma-Glu-L-Lys-D-Ala-D-Ala) <=> MurAc(oyl-L-Ala-D-gamma-Glu-L-Lys-D-Ala-D-Ala)-diphospho-undecaprenol. UDPMurNAc(oyl-L-Ala-D-gamma-Glu-L-Lys-D-Ala-D-Ala) + di-trans,poly-cis-Undecaprenyl phosphate <=> UMP + MurAc(oyl-L-Ala-D-gamma-Glu-L-Lys-D-Ala-D-Ala)-diphospho-undecaprenol (R05629, EC 2.7.8.13). Catalysed by phospho-N-acetylmuramoyl-pentapeptide-transferase: mraY.
MurAc(oyl-L-Ala-D-gamma-Glu-L-Lys-D-Ala-D-Ala)-diphospho-undecaprenol <=> Undecaprenyl-diphospho-N-acetylmuramoyl-(N-acetylglucosamine)-L-alanyl-gamma-D-glutamyl-L-lysyl-D-alanyl-D-alanine. MurAc(oyl-L-Ala-D-gamma-Glu-L-Lys-D-Ala-D-Ala)-diphospho-undecaprenol + UDP-N-acetyl-alpha-D-glucosamine <=> Undecaprenyl-diphospho-N-acetylmuramoyl-(N-acetylglucosamine)-L-alanyl-gamma-D-glutamyl-L-lysyl-D-alanyl-D-alanine + UDP (R05662, EC 2.4.1.227). Catalysed by UDP-N-acetylglucosamine--N-acetylmuramyl-(pentapeptide) pyrophosphoryl-undecaprenol N-acetylglucosamine transferase: murG.
XTP <=> Xanthosine 5'-phosphate. XTP + H2O <=> Xanthosine 5'-phosphate + Diphosphate (R02720, EC 3.6.1.66). Catalysed by XTP/dITP diphosphohydrolase: rdgB.
Pantetheine <=> Pantetheine 4'-phosphate. ATP + Pantetheine <=> ADP + Pantetheine 4'-phosphate (R02971, EC 2.7.1.33). Catalysed by type I pantothenate kinase: coaA.
UDP-N-acetylmuramoyl-L-alanine <=> UDP-N-acetylmuramate. ATP + UDP-N-acetylmuramate + L-Alanine <=> ADP + Orthophosphate + UDP-N-acetylmuramoyl-L-alanine (R03193, EC 6.3.2.8). Catalysed by UDP-N-acetylmuramate--alanine ligase: murC (LQK89_06595).
Carbamate <=> Carbamoyl phosphate. ATP + Carbamate <=> ADP + Carbamoyl phosphate (R01395, EC 6.3.5.5). Catalysed by carbamoyl-phosphate synthase large subunit: carB; carbamoyl-phosphate synthase small subunit: carA.
Glutaminyl-tRNA <=> L-Glutamyl-tRNA(Gln). Glutaminyl-tRNA + L-Glutamate + Orthophosphate + ADP <=> L-Glutamyl-tRNA(Gln) + L-Glutamine + ATP + H2O (R03905, EC 6.3.5.7). Catalysed by aspartyl-tRNA(Asn)/glutamyl-tRNA(Gln) amidotransferase subunit A: gatA (LQK89_04685); aspartyl-tRNA(Asn)/glutamyl-tRNA(Gln) amidotransferase subunit B: gatB (LQK89_04690); aspartyl-tRNA(Asn)/glutamyl-tRNA(Gln) amidotransferase subunit C: gatC (LQK89_04680).
alpha-D-Galactosyl-(1->4)-beta-D-galactosyl-(1->4)-beta-D-glucosyl-(1<->1)-ceramide <=> Lactosylceramide. alpha-D-Galactosyl-(1->4)-beta-D-galactosyl-(1->4)-beta-D-glucosyl-(1<->1)-ceramide + H2O <=> D-Galactose + Lactosylceramide (R03618, EC 3.2.1.22). Catalysed by alpha-galactosidase: LQK89_12090.
L-Selenocystathionine <=> Selenohomocysteine. L-Selenocystathionine + H2O <=> Selenohomocysteine + Ammonia + Pyruvate (R04941, EC 4.4.1.13). Catalysed by cysteine-S-conjugate beta-lyase: LQK89_15025.
L-Selenomethionine <=> Selenomethionyl-tRNA(Met). ATP + L-Selenomethionine + tRNA(Met) <=> AMP + Diphosphate + Selenomethionyl-tRNA(Met) (R04773, EC 6.1.1.10). Catalysed by methionyl-tRNA synthetase: metG (LQK89_13060).
4-Chlorocatechol <=> 5-Chloro-2-hydroxymuconic semialdehyde. 4-Chlorocatechol + Oxygen <=> 5-Chloro-2-hydroxymuconic semialdehyde (R05406, EC 1.13.11.2). Catalysed by catechol 2,3-dioxygenase: LQK89_02955.
1D-chiro-Inositol <=> 1-Keto-D-chiro-inositol. 1D-chiro-Inositol + NAD+ <=> 1-Keto-D-chiro-inositol + NADH + H+ (R09951, EC 1.1.1.369). Catalysed by myo-inositol 2-dehydrogenase / D-chiro-inositol 1-dehydrogenase: LQK89_04145.
Linamarin <=> Acetone cyanohydrin. Linamarin + H2O <=> Acetone cyanohydrin + beta-D-Glucose (R10040, EC 3.2.1.21). Catalysed by beta-glucosidase: LQK89_01990.
(S)-2-Aminobutanoate <=> 2-Oxobutanoate. (S)-2-Aminobutanoate + 2-Oxoglutarate <=> 2-Oxobutanoate + L-Glutamate (R10991, EC 2.6.1.42). Catalysed by branched-chain amino acid aminotransferase: LQK89_10355.
Daidzin <=> Daidzein. Daidzin + H2O <=> Daidzein + beta-D-Glucose (R13051, EC 3.2.1.21). Catalysed by beta-glucosidase: LQK89_01990.

[Other genes on the map]
atpB (LQK89_09450): F-type H+-transporting ATPase subunit a [K02108]
atpE (LQK89_09445): F-type H+-transporting ATPase subunit c [K02110]
atpA (LQK89_09430): F-type H+/Na+-transporting ATPase subunit alpha [K02111; EC 7.1.2.2, 7.2.2.1]
atpD (LQK89_09420): F-type H+/Na+-transporting ATPase subunit beta [K02112; EC 7.1.2.2, 7.2.2.1]
ctaD (LQK89_06685): cytochrome c oxidase subunit I [K02274; EC 7.1.1.9]
coxB (LQK89_06680): cytochrome c oxidase subunit II [K02275; EC 7.1.1.9]
LQK89_03920: M15 family metallopeptidase [K07260; EC 3.4.17.14]

[Modules complete in this genome]
Valine/isoleucine biosynthesis, pyruvate => valine / 2-oxobutanoate => isoleucine (M00019)
Serine biosynthesis, glycerate-3P => serine (M00020)
Cysteine biosynthesis, serine => cysteine (M00021)
Shikimate pathway, phosphoenolpyruvate + erythrose-4P => chorismate (M00022)
C10-C20 isoprenoid biosynthesis, bacteria (M00364)
Histidine biosynthesis, PRPP => histidine (M00026)
Ornithine biosynthesis, glutamate => ornithine (M00028)
De novo purine biosynthesis, PRPP + glutamine => IMP (M00048)
Adenine ribonucleotide biosynthesis, IMP => ADP,ATP (M00049)
Guanine ribonucleotide biosynthesis, IMP => GDP,GTP (M00050)
Deoxyribonucleotide biosynthesis, ADP/GDP/CDP/UDP => dATP/dGTP/dCTP/dUTP (M00053)
beta-Oxidation, acyl-CoA synthesis (M00086)
Formaldehyde assimilation, ribulose monophosphate pathway (M00345)
Succinate dehydrogenase, prokaryotes (M00149)
Citrate cycle, first carbon oxidation, oxaloacetate => 2-oxoglutarate (M00010)
Citrate cycle, second carbon oxidation, 2-oxoglutarate => oxaloacetate (M00011)
Glycolysis, core module involving three-carbon compounds (M00002)
Gluconeogenesis, oxaloacetate => fructose-6P (M00003)
PRPP biosynthesis, ribose-5P => PRPP (M00005)
Glycolysis (Embden-Meyerhof pathway), glucose => pyruvate (M00001)
Pentose phosphate pathway, non-oxidative phase, fructose-6P => ribose-5P (M00007)
Proline biosynthesis, glutamate => proline (M00015)
Lysine biosynthesis, succinyl-DAP pathway, aspartate => lysine (M00016)
Coenzyme A biosynthesis, pantothenate => CoA (M00120)
C5 isoprenoid biosynthesis, non-mevalonate pathway (M00096)
Cytochrome c oxidase, prokaryotes (M00155)
UDP-Glc biosynthesis, Glc => UDP-Glc (M00549)
Glycine cleavage system (M00621)
Galactose degradation, Leloir pathway, galactose => alpha-D-glucose-1P (M00632)
UDP-Gal biosynthesis, Gal => UDP-Gal (M00554)
Isoleucine biosynthesis, threonine => 2-oxobutanoate => isoleucine (M00570)
F-type ATPase, prokaryotes and chloroplasts (M00157)
Phosphate acetyltransferase-acetate kinase pathway, acetyl-CoA => acetate (M00579)
Leucine biosynthesis, 2-oxoisovalerate => 2-oxoisocaproate (M00432)
Pyruvate oxidation, pyruvate => acetyl-CoA (M00307)
dTDP-L-Rha biosynthesis, Glc-1P => dTDP-L-Rha (M00793)
Lipoic acid biosynthesis, plants and bacteria, octanoyl-ACP => dihydrolipoyl-E2/H (M00881)
Pyrimidine deoxyribonucleotide biosynthesis, UDP => dTTP (M00938)
UDP-GlcNAc biosynthesis, prokaryotes, Fru-6P => UDP-GlcNAc (M00909)
Pyridoxal phosphate biosynthesis, R5P + glyceraldehyde-3P + glutamine => pyridoxal-P (M00916)
Thiamine salvage pathway, HMP/HET => TMP (M00899)
UDP-MurNAc biosynthesis, Fru-6P => UDP-MurNAc (M00995)
GDP-L-Fuc biosynthesis, GDP-Man => GDP-L-Fuc (M01016)
Ornithine-ammonia cycle (M00978)
GDP-Man biosynthesis, Fru-6P => GDP-Man (M01000)
